Pathway: Glutathione metabolism - Vibrio parahaemolyticus BB22OP
KEGG pathway vpb00480
Organism: Vibrio parahaemolyticus BB22OP (Prokaryotes > Bacteria > other Gammaproteobacteria > Vibrio)
The steps and any description are KEGG's general ones. This genome's genes are matched to them by orthology.
Class: Metabolism > Metabolism of other amino acids

Glutathione biosynthesis, glutamate => glutathione (module M00118, complete in this genome)
(1) L-Glutamate => gamma-L-Glutamyl-L-cysteine. ATP + L-Glutamate + L-Cysteine <=> ADP + Orthophosphate + gamma-L-Glutamyl-L-cysteine (R00894, EC 6.3.2.2). Catalysed by glutamate---cysteine ligase: VPBB_2361.
(2) gamma-L-Glutamyl-L-cysteine => Glutathione. ATP + gamma-L-Glutamyl-L-cysteine + Glycine <=> ADP + Orthophosphate + Glutathione (R00497, EC 6.3.2.3). Catalysed by glutathione synthase: VPBB_2431.

Further reactions
  5-Oxoproline => L-Glutamate. ATP + 5-Oxoproline + 2 H2O <=> ADP + Orthophosphate + L-Glutamate (R00251, EC 3.5.2.9). Catalysed by 5-oxoprolinase (ATP-hydrolysing) subunit A: VPBB_A0823.
  NADPH + Glutathione disulfide => NADP+ + Glutathione. 2 Glutathione + NADP+ <=> Glutathione disulfide + NADPH + H+ (R00115, EC 1.8.1.7). Catalysed by glutathione reductase (NADPH): VPBB_0063.
  Glutathione => Glutathione disulfide. Hydrogen peroxide + 2 Glutathione <=> Glutathione disulfide + 2 H2O (R00274, EC 1.11.1.9). Catalysed by glutathione peroxidase: VPBB_A1149.
  Glutathione => Cys-Gly + L-Glutamate. Glutathione + H2O <=> Cys-Gly + L-Glutamate (R00494, EC 3.4.19.13). Catalysed by gamma-glutamyltranspeptidase / glutathione hydrolase: VPBB_2843.
  Cys-Gly => Glycine + L-Cysteine. Cys-Gly + H2O <=> L-Cysteine + Glycine (R00899, EC 3.4.11.1, 3.4.11.2, 3.4.11.23, 3.4.13.-). Catalysed by leucyl aminopeptidase: VPBB_2464; aminopeptidase N: VPBB_1464; dipeptidase D: VPBB_0641; PepB aminopeptidase: VPBB_0575.
  Glutathione + L-Amino acid => (5-L-Glutamyl)-L-amino acid + Cys-Gly. Glutathione + L-Amino acid <=> Cys-Gly + (5-L-Glutamyl)-L-amino acid (R01262, EC 2.3.2.2). Catalysed by gamma-glutamyltranspeptidase / glutathione hydrolase: VPBB_2843.
  RX + Glutathione => R-S-Glutathione. RX + Glutathione <=> Halide + R-S-Glutathione (R03522, EC 2.5.1.18). Catalysed by glutathione S-transferase: VPBB_A0591, VPBB_A1290.
  R-S-Glutathione => R-S-Cysteinylglycine + L-Glutamate. R-S-Glutathione + H2O <=> R-S-Cysteinylglycine + L-Glutamate (R03916, EC 2.3.2.2). Catalysed by gamma-glutamyltranspeptidase / glutathione hydrolase: VPBB_2843.
  R-S-Cysteinylglycine => S-Substituted L-cysteine + Glycine. R-S-Cysteinylglycine + H2O <=> S-Substituted L-cysteine + Glycine (R04951, EC 3.4.11.1, 3.4.11.2, 3.4.11.23, 3.4.13.-). Catalysed by leucyl aminopeptidase: VPBB_2464; aminopeptidase N: VPBB_1464; dipeptidase D: VPBB_0641; PepB aminopeptidase: VPBB_0575.
  Glutathione => Glutathione disulfide. 2 Glutathione + ROOH <=> Glutathione disulfide + H2O + ROH (R12578, EC 1.11.1.27). Catalysed by glutathione-dependent peroxiredoxin: VPBB_2611; glutaredoxin/glutathione-dependent peroxiredoxin: VPBB_A1174.
  NADP+ => NADPH. Isocitrate + NADP+ <=> 2-Oxoglutarate + CO2 + NADPH + H+ (R00267, EC 1.1.1.42). Catalysed by isocitrate dehydrogenase: VPBB_0962.
  NADP+ => NADPH. 6-Phospho-D-gluconate + NADP+ <=> D-Ribulose 5-phosphate + CO2 + NADPH + H+ (R01528, EC 1.1.1.44). Catalysed by 6-phosphogluconate dehydrogenase: VPBB_1568.
  NADP+ => NADPH. beta-D-Glucose 6-phosphate + NADP+ <=> D-Glucono-1,5-lactone 6-phosphate + NADPH + H+ (R02736, EC 1.1.1.363, 1.1.1.49). Catalysed by glucose-6-phosphate 1-dehydrogenase: VPBB_1570.
  L-Ornithine => Putrescine. L-Ornithine <=> Putrescine + CO2 (R00670, EC 4.1.1.17). Catalysed by ornithine decarboxylase: VPBB_A1499.

Modules complete in this genome
  Glutathione biosynthesis, glutamate => glutathione (M00118)
